Model Exported from COBRA Toolbox (hongzhonglu/yeast_GEM_multi_omics_analysis): Growth
Organism: Saccharomyces cerevisiae S288C
9 reactions.

reaction | equation | compartment | EC | gene rule | PMID
r_2108: lipid pseudoreaction - merge | lipid backbone + lipid chain → lipid | cytoplasm | - | - | -
r_4041: biomass pseudoreaction | 55.3 ATP + 55.3 H2O + lipid + protein + carbohydrate + RNA + DNA + cofactor + ion → 55.3 ADP + biomass + 55.3 H+ + 55.3 phosphate | cytoplasm | - | - | -
r_4046: non-growth associated maintenance reaction | ATP + H2O → ADP + H+ + phosphate | cytoplasm | - | - | -
r_4047: protein pseudoreaction | 0.527012 Ala-tRNA(Ala) + 0.184592 Arg-tRNA(Arg) + 0.11682 Asn-tRNA(Asn) + 0.341731 Asp-tRNA(Asp) + 0.00758126 Cys-tRNA(Cys) + 0.12107 Gln-tRNA(Gln) + 0.34667 Glu-tRNA(Glu) + 0.333575 Gly-tRNA(Gly) + 0.0761572 His-tRNA(His) + 0.22135 Ile-tRNA(Ile) + 0.340467 Leu-tRNA(Leu) + 0.328751 Lys-tRNA(Lys) + 0.0582379 Met-tRNA(Met) + 0.153808 Phe-tRNA(Phe) + 0.189187 Pro-tRNA(Pro) + 0.212964 Ser-tRNA(Ser) + 0.219857 Thr-tRNA(Thr) + 0.0326224 Trp-tRNA(Trp) + 0.117165 Tyr-tRNA(Tyr) + 0.30394 Val-tRNA(Val) → 0.527012 tRNA(Ala) + 0.184592 tRNA(Arg) + 0.11682 tRNA(Asn) + 0.341731 tRNA(Asp) + 0.00758126 tRNA(Cys) + 0.12107 tRNA(Gln) + 0.34667 tRNA(Glu) + 0.333575 tRNA(Gly) + 0.0761572 tRNA(His) + 0.22135 tRNA(Ile) + 0.340467 tRNA(Leu) + 0.328751 tRNA(Lys) + 0.0582379 tRNA(Met) + 0.153808 tRNA(Phe) + 0.189187 tRNA(Pro) + 0.212964 tRNA(Ser) + 0.219857 tRNA(Thr) + 0.0326224 tRNA(Trp) + 0.117165 tRNA(Tyr) + 0.30394 tRNA(Val) + protein | cytoplasm | - | - | -
r_4048: carbohydrate pseudoreaction | 0.748515 (1->3)-beta-D-glucan + 0.250092 (1->6)-beta-D-glucan + 0.361415 glycogen + 0.71094 mannan + 0.138276 trehalose → carbohydrate | cytoplasm | - | - | -
r_4049: RNA pseudoreaction | 0.0445348 AMP + 0.0432762 CMP + 0.0445348 GMP + 0.0579921 UMP → RNA | cytoplasm | - | - | -
r_4050: DNA pseudoreaction | 0.0036 dAMP + 0.0024 dCMP + 0.0024 dGMP + 0.0036 dTMP → DNA | cytoplasm | - | - | -
r_4598: cofactor pseudoreaction | 0.00019 CoA + 1e-05 FAD + 0.00265 NAD + 0.00015 NADH + 0.00057 NADP(+) + 0.0027 NADPH + 0.00099 riboflavin + 1.2e-06 TDP + 6.34e-05 THF + 1e-06 heme a → cofactor | cytoplasm | - | - | -
r_4599: ion pseudoreaction | 3.04e-05 iron(2+) + 0.00363 potassium + 0.00397 sodium + 0.02 sulphate + 0.00129 chloride + 0.00273 Mn(2+) + 0.000748 Zn(2+) + 0.000217 Ca(2+) + 0.00124254 Mg(2+) + 0.000659 Cu2(+) → ion | cytoplasm | - | - | -